Peptidoglycan biosynthesis in Salmonella paratyphi C (strain RKS4594)
Subsystem of Path2Models BMID000000141924, a genome-scale metabolic model of Salmonella paratyphi C (strain RKS4594). It holds 14 reactions and 23 genes.
The model assigns no subsystems; reactions are grouped by the KEGG pathway of their KEGG reaction, so a group may be only a fragment of its pathway. Arrows are two-way because the pipeline did not curate directions.

1. UDP-N-acetylmuramoyl-L-alanyl-D-glutamyl-meso-2,6-diaminoheptanedioate:D-alanyl-D-alanine ligase(ADP-forming), EC 6.3.2.10, 6.3.2.15
   H(+) + UDP-N-acetylmuramoyl-L-alanyl-D-glutamyl-6-carboxy-L-lysyl-D-alanyl-D-alanine + ADP + phosphate <-> UDP-N-acetylmuramoyl-L-alanyl-D-gamma-glutamyl-meso-2,6-diaminoheptanedioate(4-) + ATP + D-alanyl-D-alanine  (intracellular)
   Genes: SPC_0133 or MetaCyc_GH9O_157_MONOMER

2. D-alanine:D-alanine ligase (ADP-forming), EC 6.3.2.4
   H(+) + D-alanyl-D-alanine + ADP + phosphate <-> 2 D-alanine zwitterion + ATP  (intracellular)
   Genes: SPC_0139 or SPC_0390 or MetaCyc_GH9O_163_MONOMER or MetaCyc_GH9O_3205_MONOMER

3. UDP-N-acetylmuramoyl-L-alanyl-D-glutamyl-L-lysine:alanyl-D-alanine ligase (ADP-forming), EC 6.3.2.10
   H(+) + ADP + UDP-N-acetyl-alpha-D-muramoyl-L-alanyl-gamma-D-glutamyl-L-lysyl-D-alanyl-D-alanine + phosphate <-> ATP + D-alanyl-D-alanine + UDP-N-acetylmuramoyl-L-alanyl-D-gamma-glutamyl-L-lysine(3-)  (intracellular)
   Genes: SPC_0133

4. UDP-N-acetylmuramoyl-L-alanyl-D-glutamate:(L)-meso-2,6-diaminoheptanedioate gamma-ligase (ADP-forming), EC 6.3.2.13
   H(+) + UDP-N-acetylmuramoyl-L-alanyl-D-gamma-glutamyl-meso-2,6-diaminoheptanedioate(4-) + ADP + phosphate <-> ATP + meso-2,6-diaminopimelic acid dizwitterion + UDP-N-acetylmuramoyl-L-alanyl-D-glutamate(4-)  (intracellular)
   Genes: SPC_0132 or MetaCyc_GH9O_156_MONOMER

5. UDP-N-acetylmuramoyl-L-alanine:D-glutamate ligase(ADP-forming), EC 6.3.2.9
   H(+) + ADP + phosphate + UDP-N-acetylmuramoyl-L-alanyl-D-glutamate(4-) <-> UDP-N-acetylmuramoyl-L-alaninate(3-) + ATP + D-glutamate  (intracellular)
   Genes: SPC_0135 or MetaCyc_GH9O_159_MONOMER

6. UDP-N-acetylmuramate:L-alanine ligase (ADP-forming), EC 6.3.2.8
   H(+) + UDP-N-acetylmuramoyl-L-alaninate(3-) + ADP + phosphate <-> ATP + L-alanine zwitterion + UDP-N-acetyl-alpha-D-muramate  (intracellular)
   Genes: SPC_0138 or MetaCyc_GH9O_162_MONOMER

7. UDP-N-acetylmuramate:NADP+ oxidoreductase, EC 1.1.1.158
   H(+) + NADH(2-) + UDP-N-acetyl-3-O-(1-carboxylatovinyl)-alpha-D-glucosamine <-> UDP-N-acetyl-alpha-D-muramate + NAD(+)  (intracellular)
   Genes: SPC_3974

8. UDP-N-acetylmuramate:NADP+ oxidoreductase, EC 1.1.1.158
   H(+) + UDP-N-acetyl-3-O-(1-carboxylatovinyl)-alpha-D-glucosamine + NADPH <-> NADP(+) + UDP-N-acetyl-alpha-D-muramate  (intracellular)
   Genes: SPC_3974 or MetaCyc_GH9O_5114_MONOMER

9. undecaprenyl-diphosphate phosphohydrolase, EC 3.6.1.27
   H2O + Undecaprenyl diphosphate <-> H(+) + ditrans,octacis-undecaprenyl phosphate + phosphate  (intracellular)
   Genes: SPC_3281 or MetaCyc_GH9O_2623_MONOMER or MetaCyc_GH9O_3990_MONOMER

10. UDPMurAc(oyl-L-Ala-D-gamma-Glu-L-Lys-D-Ala-D-Ala):undecaprenyl-phosphate phospho-N-acetylmuramoyl-pentapeptide-transferase, EC 2.7.8.13
   undecaprenyldiphosphonato-N-acetylmuramoyl-L-alanyl-D-gamma-glutamyl-L-lysyl-D-alanyl-D-alanine + UMP(2-) <-> UDP-N-acetyl-alpha-D-muramoyl-L-alanyl-gamma-D-glutamyl-L-lysyl-D-alanyl-D-alanine + ditrans,octacis-undecaprenyl phosphate  (intracellular)
   Genes: SPC_0134

11. UDP-N-acetylmuramoyl-L-alanyl-gamma-D-glutamyl-meso-2,6-diaminopimeloyl-D-alanyl-D-alanine:undecaprenyl-phosphate phospho-N-acetylmuramoyl-pentapeptide-transferase, EC 2.7.8.13
   UDP-N-acetylmuramoyl-L-alanyl-D-glutamyl-6-carboxy-L-lysyl-D-alanyl-D-alanine + ditrans,octacis-undecaprenyl phosphate <-> N-acetylmuramoyl-L-alanyl-D-glutamyl-meso-2,6-diaminopimelyl-D-alanyl-D-alanine-diphosphoundecaprenol + UMP(2-)  (intracellular)
   Genes: SPC_0134 or MetaCyc_GH9O_158_MONOMER

12. UDP-N-acetyl-D-glucosamine:undecaprenyl-diphospho-N-acetylmuramoyl-L-alanyl-gamma-D-glutamyl-meso-2,6-diaminopimeloyl-D-alanyl-D-alanine 4-beta-N-acetylglucosaminlytransferase, EC 2.4.1.227
   H(+) + N-acetylmuramoyl-L-alanyl-D-glutamyl-meso-2,6-diaminopimelyl-D-alanyl-D-alanine-diphosphoundecaprenyl-N-acetylglucosamine + UDP <-> N-acetylmuramoyl-L-alanyl-D-glutamyl-meso-2,6-diaminopimelyl-D-alanyl-D-alanine-diphosphoundecaprenol + UDP-N-acetyl-alpha-D-glucosamine(2-)  (intracellular)
   Genes: SPC_0137 or MetaCyc_GH9O_161_MONOMER

13. Phosphoenolpyruvate:UDP-N-acetyl-D-glucosamine 1-carboxyvinyl-transferase, EC 2.5.1.7
   UDP-N-acetyl-alpha-D-glucosamine(2-) + phosphoenolpyruvate <-> UDP-N-acetyl-3-O-(1-carboxylatovinyl)-alpha-D-glucosamine + phosphate  (intracellular)
   Genes: SPC_3377 or MetaCyc_GH9O_4114_MONOMER

14. UDP-N-acetyl-D-glucosamine:N-acetyl-alpha-D-muramyl(oyl-L-Ala-gamma-D-Glu-L-Lys-D-Ala-D-Ala)-diphosphoundecaprenol 4-beta-N-acetylglucosaminlytransferase, EC 2.4.1.227
   H(+) + undecaprenyldiphosphonato-N-acetyl-(N-acetylglucosaminyl)muramoyl-L-alanyl-gamma-D-glutamyl-L-lysyl-D-alanyl-D-alanine + UDP <-> undecaprenyldiphosphonato-N-acetylmuramoyl-L-alanyl-D-gamma-glutamyl-L-lysyl-D-alanyl-D-alanine + UDP-N-acetyl-alpha-D-glucosamine(2-)  (intracellular)
   Genes: SPC_0137 or MetaCyc_GH9O_161_MONOMER